# Degradation of aromatic compounds - Podarcis raffonei (Aeolian wall lizard)
KEGG pathway praf01220
Organism: Podarcis raffonei (Aeolian wall lizard) (Eukaryotes > Animals > Reptiles > Squamata)
Genes are placed on KEGG's reference pathway by orthology. The organism may not use every step.
Class: Pathway map

[Reactions]
epsilon-Caprolactone => 6-Hydroxyhexanoic acid. epsilon-Caprolactone + H2O <=> 6-Hydroxyhexanoic acid (R03751, EC 3.1.1.17). Catalysed by gluconolactonase: 128411725, 128411726.
6-Hydroxyhexanoic acid => Adipate semialdehyde. 6-Hydroxyhexanoic acid + NADP+ <=> Adipate semialdehyde + NADPH + H+ (R05231, EC 1.1.1.2). Catalysed by alcohol dehydrogenase (NADP+): AKR1A1 (128415873).
1-Hydroxymethylnaphthalene => 1-Naphthaldehyde. 1-Hydroxymethylnaphthalene + NAD+ <=> 1-Naphthaldehyde + NADH + H+ (R06917, EC 1.1.1.1). Catalysed by S-(hydroxymethyl)glutathione dehydrogenase / alcohol dehydrogenase: 128421339.
(2-Naphthyl)methanol => 2-Naphthaldehyde. (2-Naphthyl)methanol + NAD+ <=> 2-Naphthaldehyde + NADH + H+ (R06927, EC 1.1.1.1). Catalysed by S-(hydroxymethyl)glutathione dehydrogenase / alcohol dehydrogenase: 128421339.
